EMBL GEMs Clostridium pasteurianum BC1: Glycolysis / Gluconeogenesis
Organism: Clostridium pasteurianum BC1
17 reactions and 30 genes.
The model file names no subsystems; reactions are grouped by the subsystem or pathway that their identifiers have in BiGG, VMH, KEGG or MetaCyc, so a group may be only a fragment of its pathway.

- Ethanol + NADP+ <-> Acetaldehyde + H+ + NADPH in the cytosol. Alcohol dehydrogenase (ethanol, NADP) (EC 1.1.1.1, 1.1.1.184, 1.1.1.2), encoded by WP_015615003.1 or WP_015616623.1.
- D-Glycerate 2-phosphate <-> H2O + Phosphoenolpyruvate in the cytosol. Enolase (EC 4.2.1.11), encoded by WP_015616697.1.
- ADP + H+ + Phosphoenolpyruvate -> ATP + Pyruvate in the cytosol. Pyruvate kinase (EC 2.7.1.40), encoded by WP_015614011.1 or WP_015616638.1.
- L-Lactate + NAD+ <-> H+ + NADH + Pyruvate in the cytosol. L-lactate dehydrogenase (EC 1.1.1.27), encoded by WP_015616103.1 or WP_015617752.1.
- D-Glycerate 2-phosphate <-> 3-Phospho-D-glycerate in the cytosol. Phosphoglycerate mutase (EC 5.4.2.12), encoded by WP_015613862.1 or WP_015614628.1 or WP_015615232.1 or WP_015616698.1 or WP_015616827.1.
- 3-Phospho-D-glycerate + ATP <-> 3-Phospho-D-glyceroyl phosphate + ADP in the cytosol. Phosphoglycerate kinase (EC 2.7.2.3), encoded by WP_015616700.1.
- Glyceraldehyde 3-phosphate + NAD+ + Phosphate <-> 3-Phospho-D-glyceroyl phosphate + H+ + NADH in the cytosol. Glyceraldehyde-3-phosphate dehydrogenase (EC 1.2.1.59), encoded by WP_015616701.1.
- D-Fructose 1,6-bisphosphate <-> Dihydroxyacetone phosphate + Glyceraldehyde 3-phosphate in the cytosol. Fructose-bisphosphate aldolase (EC 4.1.2.13), encoded by WP_015614563.1 or WP_015616835.1.
- Dihydroxyacetone phosphate <-> Glyceraldehyde 3-phosphate in the cytosol. Triose-phosphate isomerase (EC 5.3.1.1), encoded by WP_015616699.1.
- D-Fructose 1,6-bisphosphate + H2O -> D-Fructose 6-phosphate + Phosphate in the cytosol. Fructose-bisphosphatase (EC 3.1.3.11), encoded by WP_015615051.1 or WP_015616499.1.
- ATP + D-Fructose 6-phosphate -> ADP + D-Fructose 1,6-bisphosphate + H+ in the cytosol. Phosphofructokinase (EC 2.7.1.11), encoded by WP_015616639.1 or WP_015617038.1.
- D-Glucose 6-phosphate <-> D-Fructose 6-phosphate in the cytosol. Glucose-6-phosphate isomerase (EC 5.3.1.9), encoded by WP_015614699.1.
- D-Glucose 6-phosphate + H2O -> D-Glucose + Phosphate in the cytosol. Glucose-6-phosphate phosphatase (EC 3.1.3.9), encoded by WP_015615260.1 or WP_015617226.1.
- ATP + D-Glucose -> ADP + D-Glucose 6-phosphate + H+ in the cytosol. Hexokinase (D-glucose:ATP) (EC 2.7.1.2), encoded by WP_015616951.1.
- Glycogen + Phosphate -> D-Glucose 1-phosphate in the cytosol. Glycogen phosphorylase, encoded by WP_015615562.1.
- ATP + D-Glucose 1-phosphate + H+ -> ADPglucose + Diphosphate in the cytosol. Glucose-1-phosphate adenylyltransferase (EC 2.7.7.27), encoded by WP_015615548.1 or WP_015615549.1.
- ADPglucose -> ADP + Glycogen + H+ in the cytosol. Glycogen synthase (ADPGlc) (EC 2.4.1.21), encoded by WP_015614187.1 or WP_015615547.1.